# Cardiolipin Biosynthesis CL(20:4(5Z,8Z,11Z,14Z)/14:0/14:0/18:4(6Z,9Z,12Z,15Z)) (SMP0229169)

Organism: Homo sapiens
Category: Metabolite Pathway / Metabolic

## Summary
Cardiolipin (CL) is an important component of the inner mitochondrial membrane where it constitutes about 20% of the total lipid composition. It is essential for the optimal function of numerous enzymes that are involved in mitochondrial energy metabolism (Wikipedia). Cardiolipin biosynthesis occurs mainly in the mitochondria, but there also exists an alternative synthesis route for CDP-diacylglycerol that takes place in the endoplasmic reticulum. This second route may supplement this pathway. All membrane-localized enzymes are coloured dark green in the image. First, dihydroxyacetone phosphate (or glycerone phosphate) from glycolysis is used by the cytosolic enzyme glycerol-3-phosphate dehydrogenase [NAD(+)] to synthesize sn-glycerol 3-phosphate. Second, the mitochondrial outer membrane enzyme glycerol-3-phosphate acyltransferase esterifies an acyl-group to the sn-1 position of sn-glycerol 3-phosphate to form 1-acyl-sn-glycerol 3-phosphate (lysophosphatidic acid or LPA). Third, the enzyme 1-acyl-sn-glycerol-3-phosphate acyltransferase converts LPA into phosphatidic acid (PA or 1,2-diacyl-sn-glycerol 3-phosphate) by esterifying an acyl-group to the sn-2 position of the glycerol backbone. PA is then transferred to the inner mitochondrial membrane to continue cardiolipin synthesis. Fourth, magnesium-dependent phosphatidate cytidylyltransferase catalyzes the conversion of PA into CDP-diacylglycerol. Fifth, CDP-diacylglycerol--glycerol-3-phosphate 3-phosphatidyltransferase synthesizes phosphatidylglycerophosphate (PGP). Sixth, phosphatidylglycerophosphatase and protein-tyrosine phosphatase dephosphorylates PGP to form phosphatidylglycerol (PG). Last, cardiolipin synthase catalyzes the synthesis of cardiolipin by transferring a phosphatidyl group from a second CDP-diacylglycerol to PG. It requires a divalent metal cation cofactor.

## Reactions among these elements
1. Dihydroxyacetone phosphate + NADH => Glycerol 3-phosphate + NAD; catalysed by Glycerol-3-phosphate dehydrogenase [NAD(+)], cytoplasmic (GPD1)
2. Arachidonyl-CoA + Glycerol 3-phosphate => Coenzyme A + LysoPA(20:4(5Z,8Z,11Z,14Z)/0:0); catalysed by Glycerol-3-phosphate acyltransferase (GPAM)

## Proteins
Glycerol-3-phosphate dehydrogenase [NAD(+)], cytoplasmic (GPD1, P21695); 1-Acyl-sn-glycerol-3-phosphate acyltransferase epsilon (AGPAT5, Q9NUQ2); Phosphatidate cytidylyltransferase 2 (CDS2, O95674); CDP-diacylglycerol--glycerol-3-phosphate 3-phosphatidyltransferase, mitochondrial (PGS1, Q32NB8); Phosphatidylglycerophosphatase and protein-tyrosine phosphatase 1 (PTPMT1, Q8WUK0); Cardiolipin synthase (CRLS1, Q9UJA2); Glycerol-3-phosphate acyltransferase

## Genes in the diagram
GPAM

## Metabolites
Arachidonyl-CoA; Coenzyme A; Cytidine monophosphate; Cytidine triphosphate; Dihydroxyacetone phosphate; Glycerol 3-phosphate; Hydrogen Ion; LysoPA(20:4(5Z,8Z,11Z,14Z)/0:0); NAD; NADH; PA(20:4(5Z,8Z,11Z,14Z)/14:0); PG(16:0/16:0); Phosphate; Pyrophosphate; Tetradecanoyl-CoA ; Water

## References
PMID 16678169, PMID 21173190, PMID 22409430, PMID 16460752, PMID 24549054, PMID 7772607, PMID 14702039, PMID 17974005